A KEGG organism pathway
Organism: Microbacterium caowuchunii (Prokaryotes > Bacteria > Actinomycetota > Microbacterium) (part 2 of 6)
The steps and any description are KEGG's general ones. This genome's genes are matched to them by orthology.

[Reaction sequence 16]
1. Ammonia <=> L-Glutamine. ATP + L-Glutamate + Ammonia <=> ADP + Orthophosphate + L-Glutamine (R00253, EC 6.3.1.2). Catalysed by glutamine synthetase: F6J84_01265, glnA (F6J84_08300), glnA (F6J84_08335).
2. L-Glutamine <=> Carbamoyl phosphate. 2 ATP + L-Glutamine + HCO3- + H2O <=> 2 ADP + Orthophosphate + L-Glutamate + Carbamoyl phosphate (R00575, EC 6.3.5.5). Catalysed by carbamoyl-phosphate synthase large subunit: carB (F6J84_07845); carbamoyl-phosphate synthase small subunit: carA (F6J84_07850).
3. Carbamoyl phosphate <=> L-Citrulline. Carbamoyl phosphate + L-Ornithine <=> Orthophosphate + L-Citrulline (R01398, EC 2.1.3.3). Catalysed by ornithine carbamoyltransferase: argF (F6J84_09970).
4. L-Citrulline <=> N-(L-Arginino)succinate. ATP + L-Citrulline + L-Aspartate <=> AMP + Diphosphate + N-(L-Arginino)succinate (R01954, EC 6.3.4.5). Catalysed by argininosuccinate synthase: argG (F6J84_00225).
5. N-(L-Arginino)succinate <=> L-Arginine. N-(L-Arginino)succinate <=> Fumarate + L-Arginine (R01086, EC 4.3.2.1). Catalysed by argininosuccinate lyase: argH (F6J84_09960).
6. L-Arginine <=> CO2 + Ammonia. L-Arginine + 2 H2O <=> L-Ornithine + CO2 + 2 Ammonia (R13308, EC 3.5.3.27). Catalysed by arginine dihydrolase: F6J84_13465.

[Reaction sequence 17]
1. L-Glutamate <=> N-Acetyl-L-glutamate. Acetyl-CoA + L-Glutamate <=> CoA + N-Acetyl-L-glutamate (R00259, EC 2.3.1.1). Catalysed by amino-acid N-acetyltransferase: F6J84_01250; glutamate N-acetyltransferase / amino-acid N-acetyltransferase: argJ (F6J84_09985).
2. N-Acetyl-L-glutamate <=> N-Acetyl-L-glutamate 5-phosphate. ATP + N-Acetyl-L-glutamate <=> ADP + N-Acetyl-L-glutamate 5-phosphate (R02649, EC 2.7.2.8). Catalysed by acetylglutamate kinase: argB (F6J84_09980).
3. N-Acetyl-L-glutamate 5-phosphate <=> N-Acetyl-L-glutamate 5-semialdehyde. N-Acetyl-L-glutamate 5-semialdehyde + Orthophosphate + NADP+ <=> N-Acetyl-L-glutamate 5-phosphate + NADPH + H+ (R03443, EC 1.2.1.38). Catalysed by N-acetyl-gamma-glutamyl-phosphate reductase: F6J84_09990.
4. N-Acetyl-L-glutamate 5-semialdehyde <=> N-Acetylornithine. N-Acetylornithine + 2-Oxoglutarate <=> N-Acetyl-L-glutamate 5-semialdehyde + L-Glutamate (R02283, EC 2.6.1.11). Catalysed by acetylornithine/N-succinyldiaminopimelate aminotransferase: F6J84_09975.
5. N-Acetylornithine <=> L-Ornithine. N-Acetylornithine + L-Glutamate <=> L-Ornithine + N-Acetyl-L-glutamate (R02282, EC 2.3.1.35). Catalysed by glutamate N-acetyltransferase / amino-acid N-acetyltransferase: argJ.

[Reaction sequence 18]
1. IMP <=> Xanthosine 5'-phosphate. IMP + NAD+ + H2O <=> Xanthosine 5'-phosphate + NADH + H+ (R01130, EC 1.1.1.205). Catalysed by IMP dehydrogenase: F6J84_12110, guaB (F6J84_12125).
2. Xanthosine 5'-phosphate <=> GMP. ATP + Xanthosine 5'-phosphate + Ammonia <=> AMP + Diphosphate + GMP (R01230, EC 6.3.5.2). Catalysed by GMP synthase (glutamine-hydrolysing): F6J84_01855, F6J84_09585, guaA (F6J84_12095). Alternatively: ATP + Xanthosine 5'-phosphate + L-Glutamine + H2O <=> AMP + Diphosphate + GMP + L-Glutamate (R01231, EC 6.3.5.2). Catalysed by GMP synthase (glutamine-hydrolysing): F6J84_01855, F6J84_09585, guaA.
3. GMP <=> GDP. ATP + GMP <=> ADP + GDP (R00332, EC 2.7.4.8). Catalysed by guanylate kinase: F6J84_07835.
4. GDP <=> GTP. ATP + GDP <=> ADP + GTP (R00330, EC 2.7.4.6). Catalysed by nucleoside-diphosphate kinase: F6J84_08885.

[Reaction sequence 19]
1. UMP <=> UDP. ATP + UMP <=> ADP + UDP (R00158, EC 2.7.4.22). Catalysed by uridylate kinase: F6J84_06875.
2. UDP <=> UTP. ATP + UDP <=> ADP + UTP (R00156, EC 2.7.4.6). Catalysed by nucleoside-diphosphate kinase: F6J84_08885.
3. UTP <=> CTP. ATP + UTP + Ammonia <=> ADP + Orthophosphate + CTP (R00571, EC 6.3.4.2). Catalysed by CTP synthase: F6J84_09890. Alternatively: ATP + UTP + L-Glutamine + H2O <=> ADP + Orthophosphate + CTP + L-Glutamate (R00573, EC 6.3.4.2). Catalysed by CTP synthase: F6J84_09890.
4. CTP <=> CDP. ATP + CDP <=> ADP + CTP (R00570, EC 2.7.4.6). Catalysed by nucleoside-diphosphate kinase: F6J84_08885.

[Reaction sequence 20]
1. L-Aspartate <=> Iminoaspartate. L-Aspartate + Oxygen <=> Iminoaspartate + Hydrogen peroxide (R00481, EC 1.4.3.16). Catalysed by L-aspartate oxidase: nadB (F6J84_05525).
2. Iminoaspartate <=> Quinolinate. Quinolinate + 2 H2O + Orthophosphate <=> Iminoaspartate + Glycerone phosphate (R04292, EC 2.5.1.72). Catalysed by quinolinate synthase: nadA (F6J84_05530).
3. Quinolinate <=> Nicotinate D-ribonucleotide. Nicotinate D-ribonucleotide + Diphosphate + CO2 <=> Quinolinate + 5-Phospho-alpha-D-ribose 1-diphosphate (R03348, EC 2.4.2.19). Catalysed by nicotinate-nucleotide pyrophosphorylase (carboxylating): F6J84_05520.
4. Nicotinate D-ribonucleotide <=> Deamino-NAD+. ATP + Nicotinate D-ribonucleotide <=> Diphosphate + Deamino-NAD+ (R03005, EC 2.7.7.18). Catalysed by nicotinate-nucleotide adenylyltransferase: F6J84_08810.
5. Deamino-NAD+ <=> NAD+. ATP + Deamino-NAD+ + L-Glutamine + H2O <=> AMP + Diphosphate + NAD+ + L-Glutamate (R00257, EC 6.3.5.1). Catalysed by NAD+ synthase (glutamine-hydrolysing): F6J84_02695.

[Reaction sequence 21]
1. Pantothenate <=> D-4'-Phosphopantothenate. ATP + Pantothenate <=> ADP + D-4'-Phosphopantothenate (R03018, EC 2.7.1.33). Catalysed by type I pantothenate kinase: F6J84_12385.
2. D-4'-Phosphopantothenate <=> (R)-4'-Phosphopantothenoyl-L-cysteine. CTP + D-4'-Phosphopantothenate + L-Cysteine <=> CMP + Diphosphate + (R)-4'-Phosphopantothenoyl-L-cysteine (R04231, EC 6.3.2.5). Catalysed by phosphopantothenoylcysteine decarboxylase / phosphopantothenate---cysteine ligase: coaBC (F6J84_01750).
3. (R)-4'-Phosphopantothenoyl-L-cysteine <=> Pantetheine 4'-phosphate. (R)-4'-Phosphopantothenoyl-L-cysteine <=> Pantetheine 4'-phosphate + CO2 (R03269, EC 4.1.1.36). Catalysed by phosphopantothenoylcysteine decarboxylase / phosphopantothenate---cysteine ligase: coaBC.
4. Pantetheine 4'-phosphate <=> Dephospho-CoA. ATP + Pantetheine 4'-phosphate <=> Diphosphate + Dephospho-CoA (R03035, EC 2.7.7.3). Catalysed by pantetheine-phosphate adenylyltransferase: coaD (F6J84_06695).
5. Dephospho-CoA <=> CoA. ATP + Dephospho-CoA <=> ADP + CoA (R00130, EC 2.7.1.24). Catalysed by dephospho-CoA kinase: F6J84_08925.

[Reaction sequence 22]
1. L-Glutamate <=> 4-Aminobutanoate. L-Glutamate <=> 4-Aminobutanoate + CO2 (R00261, EC 4.1.1.15). Catalysed by glutamate decarboxylase: F6J84_01100, F6J84_01570.
2. 4-Aminobutanoate <=> Succinate semialdehyde. 4-Aminobutanoate + 2-Oxoglutarate <=> Succinate semialdehyde + L-Glutamate (R01648, EC 2.6.1.19). Catalysed by 4-aminobutyrate aminotransferase / (S)-3-amino-2-methylpropionate transaminase / 5-aminovalerate transaminase: gabT (F6J84_03285).
3. Succinate semialdehyde <=> Succinate. Succinate semialdehyde + NAD+ + H2O <=> Succinate + NADH + H+ (R00713, EC 1.2.1.16). Catalysed by succinate-semialdehyde dehydrogenase / glutarate-semialdehyde dehydrogenase: F6J84_03305, F6J84_11760, F6J84_13935. Alternatively: Succinate semialdehyde + NADP+ + H2O <=> Succinate + NADPH + H+ (R00714, EC 1.2.1.16, 1.2.1.79). Catalysed by succinate-semialdehyde dehydrogenase / glutarate-semialdehyde dehydrogenase: F6J84_03305, F6J84_11760, F6J84_13935.

[Reaction sequence 23]
1. IMP <=> N6-(1,2-Dicarboxyethyl)-AMP. GTP + IMP + L-Aspartate <=> GDP + Orthophosphate + N6-(1,2-Dicarboxyethyl)-AMP (R01135, EC 6.3.4.4). Catalysed by adenylosuccinate synthase: F6J84_00240.
2. N6-(1,2-Dicarboxyethyl)-AMP <=> AMP. N6-(1,2-Dicarboxyethyl)-AMP <=> Fumarate + AMP (R01083, EC 4.3.2.2). Catalysed by adenylosuccinate lyase: purB.
3. AMP <=> ADP. ATP + AMP <=> 2 ADP (R00127, EC 2.7.4.3). Catalysed by adenylate kinase: F6J84_02280.
4. ADP <=> ATP. ATP + NDP <=> ADP + Nucleoside triphosphate (R00331, EC 2.7.4.6). Catalysed by nucleoside-diphosphate kinase: F6J84_08885.

[Reaction sequence 24]
1. alpha-D-Glucose <=> alpha-D-Glucose 6-phosphate. Reaction R01786 (F6J84_09520), as in step 1 of reaction sequence 5. Alternatively: Reaction R02189 (F6J84_08345), as in step 1 of reaction sequence 5.
2. alpha-D-Glucose 6-phosphate <=> D-Glucose 1-phosphate. D-Glucose 1-phosphate <=> alpha-D-Glucose 6-phosphate (R00959, EC 5.4.2.2). Catalysed by phosphoglucomutase: F6J84_13075.
3. D-Glucose 1-phosphate <=> UDP-glucose. UTP + D-Glucose 1-phosphate <=> Diphosphate + UDP-glucose (R00289, EC 2.7.7.9). Catalysed by UTP--glucose-1-phosphate uridylyltransferase: galU (F6J84_04620).

[Reaction sequence 25]
1. Glycine + Lipoylprotein <=> [Protein]-S8-aminomethyldihydrolipoyllysine + CO2 (R03425, EC 1.4.4.2). Catalysed by glycine cleavage system P protein (glycine dehydrogenase): gcvP (F6J84_05555).
2. [Protein]-S8-aminomethyldihydrolipoyllysine + Tetrahydrofolate <=> Dihydrolipoylprotein + 5,10-Methylenetetrahydrofolate + Ammonia (R04125, EC 2.1.2.10). Catalysed by glycine cleavage system T protein (aminomethyltransferase): F6J84_05545.
3. Dihydrolipoylprotein <=> Lipoylprotein. Dihydrolipoylprotein + NAD+ <=> Lipoylprotein + NADH + H+ (R03815, EC 1.8.1.4). Catalysed by dihydrolipoyl dehydrogenase: lpdA.
4. From the substrate of step 2: Glycine + Tetrahydrofolate <=> Ammonia + 5,10-Methylenetetrahydrofolate. Glycine + Tetrahydrofolate + NAD+ <=> 5,10-Methylenetetrahydrofolate + Ammonia + CO2 + NADH + H+ (R01221, EC 1.4.1.27). Catalysed by glycine cleavage system P protein (glycine dehydrogenase): gcvP; dihydrolipoyl dehydrogenase: lpdA; glycine cleavage system T protein (aminomethyltransferase): F6J84_05545; glycine cleavage system H protein: gcvH (F6J84_05550).

[Reaction sequence 26]
1. D-Galactose <=> alpha-D-Galactose (R10619, EC 5.1.3.3). Catalysed by aldose 1-epimerase: F6J84_00870, F6J84_02395.
2. alpha-D-Galactose <=> alpha-D-Galactose 1-phosphate. ATP + alpha-D-Galactose <=> ADP + alpha-D-Galactose 1-phosphate (R01092, EC 2.7.1.6). Catalysed by galactokinase: galK (F6J84_13095).
3. alpha-D-Galactose 1-phosphate + UDP-glucose <=> UDP-alpha-D-galactose + D-Glucose 1-phosphate. UDP-glucose + alpha-D-Galactose 1-phosphate <=> D-Glucose 1-phosphate + UDP-alpha-D-galactose (R00955, EC 2.7.7.12). Catalysed by UDPglucose--hexose-1-phosphate uridylyltransferase: galT (F6J84_13090).
4. UDP-alpha-D-galactose <=> UDP-glucose. UDP-glucose <=> UDP-alpha-D-galactose (R00291, EC 5.1.3.2). Catalysed by UDP-glucose 4-epimerase: galE (F6J84_13080).

[Reaction sequence 27]
1. 3-Methyl-2-oxobutanoic acid + Acetyl-CoA <=> alpha-Isopropylmalate. alpha-Isopropylmalate + CoA <=> Acetyl-CoA + 3-Methyl-2-oxobutanoic acid + H2O (R01213, EC 2.3.3.13). Catalysed by 2-isopropylmalate synthase: leuA (F6J84_08535).
2. alpha-Isopropylmalate => (2R,3S)-3-Isopropylmalate. alpha-Isopropylmalate <=> 2-Isopropylmaleate + H2O (R03968, EC 4.2.1.33). Catalysed by 3-isopropylmalate/(R)-2-methylmalate dehydratase large subunit: leuC (F6J84_06640); 3-isopropylmalate/(R)-2-methylmalate dehydratase small subunit: leuD (F6J84_06645). Then: (2R,3S)-3-Isopropylmalate <=> 2-Isopropylmaleate + H2O (R04001, EC 4.2.1.33). Catalysed by 3-isopropylmalate/(R)-2-methylmalate dehydratase large subunit: leuC; 3-isopropylmalate/(R)-2-methylmalate dehydratase small subunit: leuD.
3. (2R,3S)-3-Isopropylmalate <=> 4-Methyl-2-oxopentanoate. (2R,3S)-3-Isopropylmalate + NAD+ <=> (2S)-2-Isopropyl-3-oxosuccinate + NADH + H+ (R04426, EC 1.1.1.85). Catalysed by 3-isopropylmalate dehydrogenase: F6J84_06355. Then: 4-Methyl-2-oxopentanoate + CO2 <=> (2S)-2-Isopropyl-3-oxosuccinate (R01652). Non-enzymatic.

[Reaction sequence 28]
1. D-Glucose 1-phosphate <=> dTDP-glucose. dTTP + D-Glucose 1-phosphate <=> Diphosphate + dTDP-glucose (R02328, EC 2.7.7.24). Catalysed by glucose-1-phosphate thymidylyltransferase: rfbA (F6J84_11335).
2. dTDP-glucose <=> dTDP-4-oxo-6-deoxy-D-glucose. dTDP-glucose <=> dTDP-4-oxo-6-deoxy-D-glucose + H2O (R06513, EC 4.2.1.46). Catalysed by dTDP-glucose 4,6-dehydratase: rfbB (F6J84_11330).
3. dTDP-4-oxo-6-deoxy-D-glucose <=> dTDP-4-dehydro-beta-L-rhamnose (R06514, EC 5.1.3.13). Catalysed by dTDP-4-dehydrorhamnose 3,5-epimerase/reductase: F6J84_11325.
4. dTDP-4-dehydro-beta-L-rhamnose <=> dTDP-L-rhamnose. dTDP-L-rhamnose + NADP+ <=> dTDP-4-dehydro-beta-L-rhamnose + NADPH + H+ (R02777, EC 1.1.1.133). Catalysed by dTDP-4-dehydrorhamnose 3,5-epimerase/reductase: F6J84_11325.

[Reaction sequence 29]
1. 3-Phospho-D-glycerate <=> 3-Phosphonooxypyruvate. 3-Phospho-D-glycerate + NAD+ <=> 3-Phosphonooxypyruvate + NADH + H+ (R01513, EC 1.1.1.95). Catalysed by D-3-phosphoglycerate dehydrogenase / 2-oxoglutarate reductase: F6J84_06340.
2. 3-Phosphonooxypyruvate <=> O-Phospho-L-serine. O-Phospho-L-serine + 2-Oxoglutarate <=> 3-Phosphonooxypyruvate + L-Glutamate (R04173, EC 2.6.1.52). Catalysed by phosphoserine aminotransferase: F6J84_04215.
3. O-Phospho-L-serine <=> L-Serine. O-Phospho-L-serine + H2O <=> L-Serine + Orthophosphate (R00582, EC 3.1.3.3). Catalysed by phosphoserine phosphatase: serB (F6J84_07410).

[Reaction sequence 30]
1. Dimethylallyl diphosphate + Isopentenyl diphosphate <=> Geranyl diphosphate. Dimethylallyl diphosphate + Isopentenyl diphosphate <=> Diphosphate + Geranyl diphosphate (R01658, EC 2.5.1.1). Catalysed by geranylgeranyl diphosphate synthase, type I: F6J84_05820, F6J84_09490.
2. Geranyl diphosphate + Isopentenyl diphosphate <=> trans,trans-Farnesyl diphosphate. Geranyl diphosphate + Isopentenyl diphosphate <=> Diphosphate + trans,trans-Farnesyl diphosphate (R02003, EC 2.5.1.10). Catalysed by geranylgeranyl diphosphate synthase, type I: F6J84_05820, F6J84_09490.
3. trans,trans-Farnesyl diphosphate + Isopentenyl diphosphate <=> Geranylgeranyl diphosphate. trans,trans-Farnesyl diphosphate + Isopentenyl diphosphate <=> Diphosphate + Geranylgeranyl diphosphate (R02061, EC 2.5.1.29). Catalysed by geranylgeranyl diphosphate synthase, type I: F6J84_05820, F6J84_09490.

[Reaction sequence 31]
1. L-Glutamate <=> L-Glutamyl 5-phosphate. ATP + L-Glutamate <=> ADP + L-Glutamyl 5-phosphate (R00239, EC 2.7.2.11). Catalysed by glutamate 5-kinase: proB (F6J84_08825).
2. L-Glutamyl 5-phosphate <=> L-Glutamate 5-semialdehyde. L-Glutamate 5-semialdehyde + Orthophosphate + NADP+ <=> L-Glutamyl 5-phosphate + NADPH + H+ (R03313, EC 1.2.1.41). Catalysed by glutamate-5-semialdehyde dehydrogenase: F6J84_08820.
3. L-Glutamate 5-semialdehyde <=> (S)-1-Pyrroline-5-carboxylate. L-Glutamate 5-semialdehyde <=> (S)-1-Pyrroline-5-carboxylate + H2O (R03314). Non-enzymatic.
4. (S)-1-Pyrroline-5-carboxylate <=> L-Proline. L-Proline + NADP+ <=> (S)-1-Pyrroline-5-carboxylate + NADPH + H+ (R01251, EC 1.5.1.2). Catalysed by pyrroline-5-carboxylate reductase: F6J84_02730.

[Reaction sequence 32]
1. D-Fructose 6-phosphate <=> D-Mannose 6-phosphate. D-Mannose 6-phosphate <=> D-Fructose 6-phosphate (R00772, EC 5.3.1.8). Catalysed by mannose-6-phosphate isomerase: manA (F6J84_11195).
2. D-Mannose 6-phosphate <=> D-Mannose 1-phosphate (R01818, EC 5.4.2.8). Catalysed by phosphomannomutase: F6J84_11500.
3. D-Mannose 1-phosphate <=> GDP-mannose. GTP + D-Mannose 1-phosphate <=> Diphosphate + GDP-mannose (R00885, EC 2.7.7.13). Catalysed by mannose-1-phosphate guanylyltransferase: F6J84_11605.

[Reaction sequence 33]
1. L-Serine <=> O-Acetyl-L-serine. L-Serine + Acetyl-CoA <=> O-Acetyl-L-serine + CoA (R00586, EC 2.3.1.30). Catalysed by serine O-acetyltransferase: cysE (F6J84_10705).
2. O-Acetyl-L-serine + Hydrogen sulfide <=> L-Cysteine. O-Acetyl-L-serine + Hydrogen sulfide <=> L-Cysteine + Acetate (R00897, EC 2.5.1.47). Catalysed by cysteine synthase: cysK (F6J84_10700).

[Reaction sequence 34]
1. Acetyl-CoA <=> Acetyl phosphate. Acetyl-CoA + Orthophosphate <=> CoA + Acetyl phosphate (R00230, EC 2.3.1.8). Catalysed by phosphate acetyltransferase: F6J84_03690.
2. Acetyl phosphate <=> Acetate. ATP + Acetate <=> ADP + Acetyl phosphate (R00315, EC 2.7.2.1). Catalysed by acetate kinase: F6J84_03695.

[Reaction sequence 35]
1. L-Proline <=> (S)-1-Pyrroline-5-carboxylate. L-Proline + Quinone <=> (S)-1-Pyrroline-5-carboxylate + Hydroquinone (R01253, EC 1.5.5.2). Catalysed by RHH-type transcriptional regulator, proline utilization regulon repressor / proline dehydrogenase / delta 1-pyrroline-5-carboxylate dehydrogenase: F6J84_13485.
2. (S)-1-Pyrroline-5-carboxylate <=> L-Glutamate 5-semialdehyde. L-Glutamate 5-semialdehyde <=> (S)-1-Pyrroline-5-carboxylate + H2O (R03314). Non-enzymatic.
3. L-Glutamate 5-semialdehyde <=> L-Glutamate. L-Glutamate 5-semialdehyde + NADP+ + H2O <=> L-Glutamate + NADPH + H+ (R13148, EC 1.2.1.88). Catalysed by RHH-type transcriptional regulator, proline utilization regulon repressor / proline dehydrogenase / delta 1-pyrroline-5-carboxylate dehydrogenase: F6J84_13485.

[Reaction sequence 36 (genes listed for only part of it)]
1. Palmitoyl-CoA <=> trans-Hexadec-2-enoyl-CoA. Palmitoyl-CoA + FAD <=> trans-Hexadec-2-enoyl-CoA + FADH2 (R01279, EC 1.3.3.6, 1.3.8.7). Catalysed by acyl-CoA oxidase: F6J84_00930; acyl-CoA dehydrogenase: F6J84_00890, F6J84_14620.
2. trans-Hexadec-2-enoyl-CoA <=> (S)-3-Hydroxyhexadecanoyl-CoA. (S)-3-Hydroxyhexadecanoyl-CoA <=> trans-Hexadec-2-enoyl-CoA + H2O (R04738, EC 4.2.1.17). Catalysed by enoyl-CoA hydratase: F6J84_13530.
3. (S)-3-Hydroxyhexadecanoyl-CoA <=> 3-Oxopalmitoyl-CoA. Reaction R04737. No gene is listed for this step.
4. 3-Oxopalmitoyl-CoA <=> Tetradecanoyl-CoA + Acetyl-CoA. Tetradecanoyl-CoA + Acetyl-CoA <=> CoA + 3-Oxopalmitoyl-CoA (R03991, EC 2.3.1.16). Catalysed by acetyl-CoA acyltransferase: F6J84_08170, F6J84_13535.
5. Tetradecanoyl-CoA <=> trans-Tetradec-2-enoyl-CoA. Tetradecanoyl-CoA + FAD <=> trans-Tetradec-2-enoyl-CoA + FADH2 (R03990, EC 1.3.3.6, 1.3.8.7). Catalysed by acyl-CoA oxidase: F6J84_00930; acyl-CoA dehydrogenase: F6J84_00890, F6J84_14620.
6. trans-Tetradec-2-enoyl-CoA <=> (S)-3-Hydroxytetradecanoyl-CoA. (S)-3-Hydroxytetradecanoyl-CoA <=> trans-Tetradec-2-enoyl-CoA + H2O (R04740, EC 4.2.1.17). Catalysed by enoyl-CoA hydratase: F6J84_13530.
7. (S)-3-Hydroxytetradecanoyl-CoA <=> 3-Oxotetradecanoyl-CoA. Reaction R04739. No gene is listed for this step.
8. 3-Oxotetradecanoyl-CoA <=> Lauroyl-CoA + Acetyl-CoA. Lauroyl-CoA + Acetyl-CoA <=> CoA + 3-Oxotetradecanoyl-CoA (R03858, EC 2.3.1.16). Catalysed by acetyl-CoA acyltransferase: F6J84_08170, F6J84_13535.
9. Lauroyl-CoA <=> 2-trans-Dodecenoyl-CoA. Lauroyl-CoA + FAD <=> 2-trans-Dodecenoyl-CoA + FADH2 (R03857, EC 1.3.3.6, 1.3.8.7). Catalysed by acyl-CoA oxidase: F6J84_00930; acyl-CoA dehydrogenase: F6J84_00890, F6J84_14620.
10. 2-trans-Dodecenoyl-CoA <=> (S)-3-Hydroxydodecanoyl-CoA. (S)-3-Hydroxydodecanoyl-CoA <=> 2-trans-Dodecenoyl-CoA + H2O (R04170, EC 4.2.1.17). Catalysed by enoyl-CoA hydratase: F6J84_13530.
11. (S)-3-Hydroxydodecanoyl-CoA <=> 3-Oxododecanoyl-CoA. Reaction R04741. No gene is listed for this step.
12. 3-Oxododecanoyl-CoA <=> Decanoyl-CoA + Acetyl-CoA. Decanoyl-CoA + Acetyl-CoA <=> CoA + 3-Oxododecanoyl-CoA (R04742, EC 2.3.1.16). Catalysed by acetyl-CoA acyltransferase: F6J84_08170, F6J84_13535.
13. Decanoyl-CoA <=> trans-Dec-2-enoyl-CoA. Decanoyl-CoA + FAD <=> trans-Dec-2-enoyl-CoA + FADH2 (R04754, EC 1.3.3.6, 1.3.8.7). Catalysed by acyl-CoA oxidase: F6J84_00930; acyl-CoA dehydrogenase: F6J84_00890, F6J84_14620.
14. trans-Dec-2-enoyl-CoA <=> (S)-Hydroxydecanoyl-CoA. (S)-Hydroxydecanoyl-CoA <=> trans-Dec-2-enoyl-CoA + H2O (R04744, EC 4.2.1.17). Catalysed by enoyl-CoA hydratase: F6J84_13530.
15. (S)-Hydroxydecanoyl-CoA <=> 3-Oxodecanoyl-CoA. Reaction R04743. No gene is listed for this step.
16. 3-Oxodecanoyl-CoA <=> Octanoyl-CoA + Acetyl-CoA. Octanoyl-CoA + Acetyl-CoA <=> CoA + 3-Oxodecanoyl-CoA (R03778, EC 2.3.1.16). Catalysed by acetyl-CoA acyltransferase: F6J84_08170, F6J84_13535.
17. Octanoyl-CoA <=> trans-Oct-2-enoyl-CoA. Octanoyl-CoA + FAD <=> trans-Oct-2-enoyl-CoA + FADH2 (R03777, EC 1.3.3.6, 1.3.8.7). Catalysed by acyl-CoA oxidase: F6J84_00930; acyl-CoA dehydrogenase: F6J84_00890, F6J84_14620.
18. trans-Oct-2-enoyl-CoA <=> (S)-3-Hydroxyoctanoyl-CoA. (S)-3-Hydroxyoctanoyl-CoA <=> trans-Oct-2-enoyl-CoA + H2O (R04746, EC 4.2.1.17). Catalysed by enoyl-CoA hydratase: F6J84_13530.
19. (S)-3-Hydroxyoctanoyl-CoA <=> 3-Oxooctanoyl-CoA. Reaction R04745. No gene is listed for this step.
20. 3-Oxooctanoyl-CoA <=> Hexanoyl-CoA + Acetyl-CoA. Hexanoyl-CoA + Acetyl-CoA <=> CoA + 3-Oxooctanoyl-CoA (R04747, EC 2.3.1.16). Catalysed by acetyl-CoA acyltransferase: F6J84_08170, F6J84_13535.
21. Hexanoyl-CoA <=> trans-Hex-2-enoyl-CoA. Hexanoyl-CoA + FAD <=> trans-Hex-2-enoyl-CoA + FADH2 (R04751, EC 1.3.3.6, 1.3.8.7). Catalysed by acyl-CoA oxidase: F6J84_00930; acyl-CoA dehydrogenase: F6J84_00890, F6J84_14620.
22. trans-Hex-2-enoyl-CoA <=> (S)-Hydroxyhexanoyl-CoA. (S)-Hydroxyhexanoyl-CoA <=> trans-Hex-2-enoyl-CoA + H2O (R04749, EC 4.2.1.17). Catalysed by enoyl-CoA hydratase: F6J84_13530.
23. (S)-Hydroxyhexanoyl-CoA <=> 3-Oxohexanoyl-CoA. Reaction R04748. No gene is listed for this step.
24. 3-Oxohexanoyl-CoA <=> Butanoyl-CoA + Acetyl-CoA. Acetyl-CoA + Butanoyl-CoA <=> CoA + 3-Oxohexanoyl-CoA (R01177, EC 2.3.1.16, 2.3.1.9). Catalysed by acetyl-CoA C-acetyltransferase: F6J84_06290, F6J84_14645; acetyl-CoA acyltransferase: F6J84_08170, F6J84_13535.
25. Butanoyl-CoA <=> Crotonoyl-CoA. Butanoyl-CoA + FAD <=> FADH2 + Crotonoyl-CoA (R01175, EC 1.3.3.6, 1.3.8.7). Catalysed by acyl-CoA oxidase: F6J84_00930; acyl-CoA dehydrogenase: F6J84_00890, F6J84_14620.
26. Crotonoyl-CoA <=> (S)-3-Hydroxybutanoyl-CoA. (S)-3-Hydroxybutanoyl-CoA <=> Crotonoyl-CoA + H2O (R03026, EC 4.2.1.150, 4.2.1.17). Catalysed by enoyl-CoA hydratase: F6J84_13530; short-chain-enoyl-CoA hydratase: F6J84_12920.
27. (S)-3-Hydroxybutanoyl-CoA <=> Acetoacetyl-CoA. Reaction R01975. No gene is listed for this step.
28. Acetoacetyl-CoA <=> Acetyl-CoA. 2 Acetyl-CoA <=> CoA + Acetoacetyl-CoA (R00238, EC 2.3.1.16, 2.3.1.9). Catalysed by acetyl-CoA C-acetyltransferase: F6J84_06290, F6J84_14645; acetyl-CoA acyltransferase: F6J84_08170, F6J84_13535.

[Reaction sequence 37 (genes listed for only part of it)]
1. GTP <=> Formamidopyrimidine nucleoside triphosphate. GTP + H2O <=> Formamidopyrimidine nucleoside triphosphate (R00428, EC 3.5.4.16). Catalysed by GTP cyclohydrolase IA: F6J84_01180, F6J84_14250.
2. Formamidopyrimidine nucleoside triphosphate <=> 2,5-Diaminopyrimidine nucleoside triphosphate. Formamidopyrimidine nucleoside triphosphate + H2O <=> 2,5-Diaminopyrimidine nucleoside triphosphate + Formate (R05046, EC 3.5.4.16). Catalysed by GTP cyclohydrolase IA: F6J84_01180, F6J84_14250.
3. 2,5-Diaminopyrimidine nucleoside triphosphate <=> 2,5-Diamino-6-(5'-triphosphoryl-3',4'-trihydroxy-2'-oxopentyl)-amino-4-oxopyrimidine (R05048, EC 3.5.4.16). Catalysed by GTP cyclohydrolase IA: F6J84_01180, F6J84_14250.
4. 2,5-Diamino-6-(5'-triphosphoryl-3',4'-trihydroxy-2'-oxopentyl)-amino-4-oxopyrimidine <=> 7,8-Dihydroneopterin 3'-triphosphate. 7,8-Dihydroneopterin 3'-triphosphate + H2O <=> 2,5-Diamino-6-(5'-triphosphoryl-3',4'-trihydroxy-2'-oxopentyl)-amino-4-oxopyrimidine (R04639, EC 3.5.4.16). Catalysed by GTP cyclohydrolase IA: F6J84_01180, F6J84_14250.
5. 7,8-Dihydroneopterin 3'-triphosphate <=> Dihydroneopterin phosphate. Reaction R04638. No gene is listed for this step.
6. Dihydroneopterin phosphate <=> 7,8-Dihydroneopterin. Reaction R04621. No gene is listed for this step.
7. 7,8-Dihydroneopterin <=> 6-(Hydroxymethyl)-7,8-dihydropterin. 7,8-Dihydroneopterin <=> Glycolaldehyde + 6-(Hydroxymethyl)-7,8-dihydropterin (R03504, EC 4.1.2.25). Catalysed by 7,8-dihydroneopterin aldolase/epimerase/oxygenase: folB (F6J84_01190).
8. 6-(Hydroxymethyl)-7,8-dihydropterin <=> 6-Hydroxymethyl-7,8-dihydropterin diphosphate. ATP + 6-(Hydroxymethyl)-7,8-dihydropterin <=> AMP + 6-Hydroxymethyl-7,8-dihydropterin diphosphate (R03503, EC 2.7.6.3). Catalysed by 2-amino-4-hydroxy-6-hydroxymethyldihydropteridine diphosphokinase: folK (F6J84_01195).
9. From the product of step 7: 6-(Hydroxymethyl)-7,8-dihydropterin <=> Dihydropteroate. 6-(Hydroxymethyl)-7,8-dihydropterin + 4-Aminobenzoate <=> Dihydropteroate + H2O (R03066, EC 2.5.1.15). Catalysed by dihydropteroate synthase: folP (F6J84_01185).
10. From the product of step 8: 6-Hydroxymethyl-7,8-dihydropterin diphosphate <=> Dihydropteroate. 6-Hydroxymethyl-7,8-dihydropterin diphosphate + 4-Aminobenzoate <=> Diphosphate + Dihydropteroate (R03067, EC 2.5.1.15). Catalysed by dihydropteroate synthase: folP.
11. Dihydropteroate <=> Dihydrofolate. ATP + Dihydropteroate + L-Glutamate <=> ADP + Orthophosphate + Dihydrofolate (R02237, EC 6.3.2.12, 6.3.2.17). Catalysed by dihydrofolate synthase / folylpolyglutamate synthase: F6J84_08895.
12. Dihydrofolate <=> Tetrahydrofolate. Tetrahydrofolate + NAD+ <=> Dihydrofolate + NADH + H+ (R00936, EC 1.5.1.3). Catalysed by dihydrofolate reductase: F6J84_10300. Alternatively: Tetrahydrofolate + NADP+ <=> Dihydrofolate + NADPH + H+ (R00939, EC 1.5.1.3). Catalysed by dihydrofolate reductase: F6J84_10300.

[Reaction sequence 38 (genes listed for only part of it)]
1. L-Glutamate <=> L-Glutamyl-tRNA(Glu). tRNA(Glu) + L-Glutamate + ATP <=> L-Glutamyl-tRNA(Glu) + Diphosphate + AMP (R05578, EC 6.1.1.17). Catalysed by glutamyl-tRNA synthetase: F6J84_06375.
2. L-Glutamyl-tRNA(Glu) <=> (S)-4-Amino-5-oxopentanoate. L-Glutamyl-tRNA(Glu) + NADPH + H+ <=> (S)-4-Amino-5-oxopentanoate + tRNA(Glu) + NADP+ (R04109, EC 1.2.1.70). Catalysed by glutamyl-tRNA reductase: F6J84_13785.
3. (S)-4-Amino-5-oxopentanoate <=> 5-Aminolevulinate. 5-Aminolevulinate <=> (S)-4-Amino-5-oxopentanoate (R02272, EC 5.4.3.8). Catalysed by glutamate-1-semialdehyde 2,1-aminomutase: hemL (F6J84_13735).
4. 5-Aminolevulinate <=> Porphobilinogen. 2 5-Aminolevulinate <=> Porphobilinogen + 2 H2O (R00036, EC 4.2.1.24). Catalysed by porphobilinogen synthase: hemB (F6J84_13740).
5. Porphobilinogen <=> Hydroxymethylbilane. 4 Porphobilinogen + H2O <=> Hydroxymethylbilane + 4 Ammonia (R00084, EC 2.5.1.61). Catalysed by hydroxymethylbilane synthase: hemC (F6J84_13750).
6. Hydroxymethylbilane <=> Uroporphyrinogen III. Hydroxymethylbilane <=> Uroporphyrinogen III + H2O (R03165, EC 4.2.1.75). Catalysed by uroporphyrinogen-III synthase: F6J84_13745.
7. Uroporphyrinogen III <=> Coproporphyrinogen III. Uroporphyrinogen III <=> Coproporphyrinogen III + 4 CO2 (R03197, EC 4.1.1.37). Catalysed by uroporphyrinogen decarboxylase: hemE (F6J84_13780).
8. Coproporphyrinogen III <=> Protoporphyrinogen IX. Reaction R03220 or R06895. No gene is listed for this step.
9. Protoporphyrinogen IX <=> Protoporphyrin. Protoporphyrinogen IX + 3 Oxygen <=> Protoporphyrin + 3 Hydrogen peroxide (R03222, EC 1.3.3.4). Catalysed by protoporphyrinogen/coproporphyrinogen III oxidase: hemG (F6J84_13775).
10. Protoporphyrin <=> Heme. Protoporphyrin + Fe2+ <=> Heme + 2 H+ (R00310, EC 4.98.1.1). Catalysed by protoporphyrin/coproporphyrin ferrochelatase: F6J84_07095.

[Reaction sequence 39]
1. Phenylacetic acid <=> Phenylacetyl-CoA. ATP + Phenylacetic acid + CoA <=> AMP + Diphosphate + Phenylacetyl-CoA (R02539, EC 6.2.1.30). Catalysed by phenylacetate-CoA ligase: paaF (F6J84_12900).
2. Phenylacetyl-CoA <=> 2-(1,2-Epoxy-1,2-dihydrophenyl)acetyl-CoA. Phenylacetyl-CoA + Oxygen + NADPH + H+ <=> 2-(1,2-Epoxy-1,2-dihydrophenyl)acetyl-CoA + H2O + NADP+ (R09838, EC 1.14.13.149). Catalysed by ring-1,2-phenylacetyl-CoA epoxidase subunit PaaA: paaA (F6J84_12895); ring-1,2-phenylacetyl-CoA epoxidase subunit PaaB: F6J84_12890; ring-1,2-phenylacetyl-CoA epoxidase subunit PaaC: paaC (F6J84_12885); ring-1,2-phenylacetyl-CoA epoxidase subunit PaaD: paaJ (F6J84_12880); ring-1,2-phenylacetyl-CoA epoxidase subunit PaaE: paaK (F6J84_12875).
3. 2-(1,2-Epoxy-1,2-dihydrophenyl)acetyl-CoA <=> 2-Oxepin-2(3H)-ylideneacetyl-CoA (R09837, EC 5.3.3.18). Catalysed by 2-(1,2-epoxy-1,2-dihydrophenyl)acetyl-CoA isomerase: F6J84_13635.
4. 2-Oxepin-2(3H)-ylideneacetyl-CoA <=> 3-Oxo-5,6-dehydrosuberyl-CoA semialdehyde. 2-Oxepin-2(3H)-ylideneacetyl-CoA + H2O <=> 3-Oxo-5,6-dehydrosuberyl-CoA semialdehyde (R09836, EC 3.3.2.12). Catalysed by oxepin-CoA hydrolase / 3-oxo-5,6-dehydrosuberyl-CoA semialdehyde dehydrogenase: paaZ (F6J84_12910).
5. 3-Oxo-5,6-dehydrosuberyl-CoA semialdehyde <=> 3-Oxo-5,6-dehydrosuberyl-CoA. 3-Oxo-5,6-dehydrosuberyl-CoA semialdehyde + NADP+ + H2O <=> 3-Oxo-5,6-dehydrosuberyl-CoA + NADPH + H+ (R09820, EC 1.2.1.91). Catalysed by oxepin-CoA hydrolase / 3-oxo-5,6-dehydrosuberyl-CoA semialdehyde dehydrogenase: paaZ.
6. 3-Oxo-5,6-dehydrosuberyl-CoA <=> 5-Carboxy-2-pentenoyl-CoA. 3-Oxo-5,6-dehydrosuberyl-CoA + CoA <=> 5-Carboxy-2-pentenoyl-CoA + Acetyl-CoA (R09839, EC 2.3.1.223). Catalysed by 2-(1,2-epoxy-1,2-dihydrophenyl)acetyl-CoA isomerase: F6J84_13635.
7. 5-Carboxy-2-pentenoyl-CoA <=> (3S)-3-Hydroxyadipyl-CoA. 5-Carboxy-2-pentenoyl-CoA + H2O <=> (3S)-3-Hydroxyadipyl-CoA (R06942, EC 4.2.1.17). Catalysed by enoyl-CoA hydratase: F6J84_13530.
8. (3S)-3-Hydroxyadipyl-CoA <=> 3-Oxoadipyl-CoA. (3S)-3-Hydroxyadipyl-CoA + NAD+ <=> 3-Oxoadipyl-CoA + NADH + H+ (R06941, EC 1.1.1.157). Catalysed by 3-hydroxybutyryl-CoA dehydrogenase: F6J84_12915.
9. 3-Oxoadipyl-CoA <=> Succinyl-CoA. Succinyl-CoA + Acetyl-CoA <=> CoA + 3-Oxoadipyl-CoA (R00829, EC 2.3.1.16). Catalysed by acetyl-CoA acyltransferase: F6J84_08170, F6J84_13535.

[Reaction sequence 40 (genes listed for only part of it)]
1. L-Leucine <=> 4-Methyl-2-oxopentanoate. L-Leucine + 2-Oxoglutarate <=> 4-Methyl-2-oxopentanoate + L-Glutamate (R01090, EC 2.6.1.42). Catalysed by branched-chain amino acid aminotransferase: F6J84_06360.
2. 4-Methyl-2-oxopentanoate + Enzyme N6-(lipoyl)lysine => [Dihydrolipoyllysine-residue (2-methylpropanoyl)transferase] S-(3-methylbutanoyl)dihydrolipoyllysine. 4-Methyl-2-oxopentanoate + Thiamin diphosphate <=> 3-Methyl-1-hydroxybutyl-ThPP + CO2 (R07601, EC 1.2.4.4). Catalysed by 2-oxoisovalerate dehydrogenase E1 component subunit alpha: F6J84_07460, F6J84_15100; 2-oxoisovalerate dehydrogenase E1 component subunit beta: F6J84_07465, F6J84_15095; 2-oxoisovalerate dehydrogenase E1 component: F6J84_00775. Then: 3-Methyl-1-hydroxybutyl-ThPP + Enzyme N6-(lipoyl)lysine <=> [Dihydrolipoyllysine-residue (2-methylpropanoyl)transferase] S-(3-methylbutanoyl)dihydrolipoyllysine + Thiamin diphosphate (R07602, EC 1.2.4.4). Catalysed by 2-oxoisovalerate dehydrogenase E1 component subunit alpha: F6J84_07460, F6J84_15100; 2-oxoisovalerate dehydrogenase E1 component subunit beta: F6J84_07465, F6J84_15095; 2-oxoisovalerate dehydrogenase E1 component: F6J84_00775.
3. [Dihydrolipoyllysine-residue (2-methylpropanoyl)transferase] S-(3-methylbutanoyl)dihydrolipoyllysine <=> 3-Methylbutanoyl-CoA + Enzyme N6-(dihydrolipoyl)lysine. 3-Methylbutanoyl-CoA + Enzyme N6-(dihydrolipoyl)lysine <=> CoA + [Dihydrolipoyllysine-residue (2-methylpropanoyl)transferase] S-(3-methylbutanoyl)dihydrolipoyllysine (R04097, EC 2.3.1.168). Catalysed by 2-oxoisovalerate dehydrogenase E2 component (dihydrolipoyl transacylase): F6J84_07470, F6J84_15090.
4. Enzyme N6-(dihydrolipoyl)lysine <=> Enzyme N6-(lipoyl)lysine. Reaction R07618 (lpdA), as in step 6 of reaction sequence 2.
5. From the product of step 3: 3-Methylbutanoyl-CoA <=> 3-Methylcrotonyl-CoA. 3-Methylbutanoyl-CoA + FAD <=> 3-Methylcrotonyl-CoA + FADH2 (R04095, EC 1.3.8.7). Catalysed by acyl-CoA dehydrogenase: F6J84_00890, F6J84_14620.
6. 3-Methylcrotonyl-CoA <=> 3-Methylglutaconyl-CoA. ATP + 3-Methylcrotonyl-CoA + HCO3- <=> ADP + Orthophosphate + 3-Methylglutaconyl-CoA (R04138, EC 6.4.1.4). Catalysed by 3-methylcrotonyl-CoA carboxylase beta subunit: F6J84_01625.
7. 3-Methylglutaconyl-CoA <=> (S)-3-Hydroxy-3-methylglutaryl-CoA. Reaction R02085. No gene is listed for this step.
8. (S)-3-Hydroxy-3-methylglutaryl-CoA <=> Acetoacetate. (S)-3-Hydroxy-3-methylglutaryl-CoA <=> Acetyl-CoA + Acetoacetate (R01360, EC 4.1.3.4). Catalysed by hydroxymethylglutaryl-CoA lyase: F6J84_01635.

[Reaction sequence 41]
1. L-Aspartate <=> 4-Phospho-L-aspartate. Reaction R00480 (F6J84_03725), as in step 1 of reaction sequence 7.
2. 4-Phospho-L-aspartate <=> L-Aspartate 4-semialdehyde. Reaction R02291 (F6J84_03730), as in step 2 of reaction sequence 7.
3. L-Aspartate 4-semialdehyde <=> L-Homoserine. Reaction R01773 (F6J84_10735), as in step 3 of reaction sequence 14. Alternatively: Reaction R01775 (F6J84_10735), as in step 3 of reaction sequence 14.
4. L-Homoserine <=> O-Succinyl-L-homoserine. Succinyl-CoA + L-Homoserine <=> CoA + O-Succinyl-L-homoserine (R01777, EC 2.3.1.46). Catalysed by homoserine O-acetyltransferase/O-succinyltransferase: F6J84_10935.

Name of this pathway: Metabolic pathways - Microbacterium caowuchunii
KEGG pathway mcaw01100
